EMBL GEMs Pirellula staleyi DSM 6068: genome-scale metabolic model of Pirellula staleyi DSM 6068
Built automatically with CarveMe from the RefSeq genome (Machado et al. 2018, PMID 30192979).

The model has 1431 reactions, 1062 metabolites and 632 genes. Metabolites by compartment: cytosol 791, periplasm 147, extracellular space 124.
The model file names no subsystems; reactions are grouped by the subsystem or pathway that their identifiers have in BiGG, VMH, KEGG or MetaCyc, so a group may be only a fragment of its pathway.

Subsystems (reactions, genes):
- Exchange and demand reactions: 126, 0
- Cell Envelope Biosynthesis: 122, 32
- Cofactor and Prosthetic Group Biosynthesis: 111, 102
- Glycerophospholipid metabolism: 106, 15
- Transport, Inner Membrane: 95, 24
- Nucleotide Salvage Pathway: 91, 50
- Alternate Carbon Metabolism: 71, 72
- Membrane Lipid Metabolism: 58, 19
- Transport, Outer Membrane Porin: 55, 2
- Lipopolysaccharide Biosynthesis / Recycling: 50, 23
- Transport: 35, 25
- Transport, extracellular: 27, 11
- Arginine and proline metabolism: 26, 21
- Inorganic Ion Transport and Metabolism: 25, 19
- Glycolysis / Gluconeogenesis: 24, 36
- Purine and Pyrimidine Biosynthesis: 23, 25
- Reactions with no subsystem: 21, 12
- Tyrosine, Tryptophan, and Phenylalanine Metabolism: 21, 25
- Valine, leucine, and isoleucine metabolism: 15, 11
- Folate Metabolism: 15, 12
- Pentose phosphate pathway: 14, 12
- Methionine Metabolism: 13, 14
- Oxidative Phosphorylation: 13, 21
- Transport, Outer Membrane: 12, 2
- Cysteine Metabolism: 11, 13
- Histidine metabolism: 11, 11
- Pyruvate metabolism: 10, 10
- Threonine and Lysine Metabolism: 10, 13
- Glycine and Serine Metabolism: 10, 13
- Citric Acid Cycle: 9, 13
- Vitamins and Cofactor Biosynthesis: 9, 9
- Nitrogen metabolism: 8, 7
- Alanine and Aspartate Metabolism: 7, 9
- Carbohydrates and related molecules: 7, 6
- 4 hydroxyphenylacetate catabolism: 6, 5
- Lysine metabolism: 6, 3
- Glutamate metabolism: 6, 6
- Lipids: 5, 1
- Amino Acid Metabolism: 5, 4
- Methylglyoxal Metabolism: 5, 5
- Fatty acid activation: 5, 4
- NAD Metabolism: 5, 3
- Amino acids and related molecules: 5, 3
- Aromatic Compound degradation: 4, 4
- Nucleotide Metabolism: 4, 4
- Pyrimidine metabolism: 4, 4
- Valine, leucine and isoleucine degradation: 4, 2
- Phosphate and sulfur: 4, 2
- Central Metabolism: 4, 6
- Glycine, serine, alanine, and threonine metabolism: 4, 4
- Anaplerotic Reactions: 4, 4
- Aromatic Acid Breakdown: 3, 2
- Fatty Acid Degradation: 3, 4
- Riboflavin metabolism: 3, 2
- Nucleotides and nucleic acids: 3, 1
- Lysine biosynthesis: 3, 2
- Glycine, serine and threonine metabolism: 3, 0
- Folate biosynthesis: 3, 2
- Polyprenyl Metabolism: 3, 2
- Energy Metabolism: 3, 4
- TCA cycle: 3, 2
- Murein Recycling: 2, 5
- Nucleotides: 2, 3
- Coenzymes and prosthetic groups: 2, 2
- Glycerolipid metabolism: 2, 3
- Redox Metabolism: 2, 3
- Sulfur metabolism: 2, 1
- Alternate Carbon and Nitrogen source, Amines and Polyamines Metabolism: 2, 1
- Other Amino Acid Metabolism: 2, 1
- Membrane bioenergetics: 2, 0
- Purine metabolism: 2, 1
- Glyoxylate and dicarboxylate metabolism: 2, 5
- Glutathione metabolism: 2, 2
- Tyrosine metabolism: 2, 2
- Biomass and maintenance functions: 2, 3
- Gluconeogenesis: 2, 2
- Fatty Acid Metabolism: 2, 0
- Respiration: 2, 2
- Glycogen and sucrose metabolism: 2, 2
- Benzoate degradation: 1, 1
- Pyruvate Met: 1, 1
- Thiamine metabolism: 1, 1
- Purine metabolism (De novo): 1, 2
- Secondary transporters: 1, 0
- Fructose and mannose metabolism: 1, 1
- Iron uptake and metabolism: 1, 0
- Respiratory chain: 1, 2
- Putative Transporters: 1, 1
- Galactose metabolism: 1, 1
- One carbon pool by folate: 1, 1
- Membrane Metabolism: 1, 0
- Butanoate metabolism: 1, 3
- Citrate cycle (TCA cycle): 1, 1
- Photosynthesis: 1, 1
- Inositol phosphate metabolism: 1, 1
- 1 2 Propanediol Catabolism: 1, 1
- Other: 1, 0
- Nitrite metabolism: 1, 1
- CoA Biosynthesis: 1, 1
- Sulfur Cysteine and methionine metabolism: 1, 1
- Cofactor and Prosthetic Group Metabolism: 1, 8
- Tryptophan metabolism: 1, 2
- Aromatic Compounds Degradation, B Ketoadipate pathway: 1, 1

Biomass reaction Biomass reaction: 0.000215957 10-Formyltetrahydrofolate + 0.497466 L-Alanine + 0.000215957 S-Adenosyl-L-methionine + 0.286451 L-Arginine + 0.233442 L-Asparagine + 0.233442 L-Aspartate + 52.4155 ATP + 0.00504062 Calcium + 0.00504062 Chloride + 0.000557809 Coenzyme A + 9.68419e-05 Co2+ + 0.129292 CTP + 0.000686609 Cu2+ + 0.0886878 L-Cysteine + 0.0253397 DATP + 0.0261638 DCTP + 0.0261638 DGTP + 0.0253397 DTTP + 0.000215957 Flavin adenine dinucleotide oxidized + 0.00650293 Fe2+ + 0.00756142 Fe3+ + 0.254849 L-Glutamine + 0.254849 L-Glutamate + 0.59329 Glycine + 0.208303 GTP + 47.0666 H2O + 0.0917461 L-Histidine + 0.281354 L-Isoleucine + 0.189029 Potassium + 0.436303 L-Leucine + 0.332324 L-Lysine + 0.148832 L-Methionine + 0.00840103 Magnesium + 0.000215957 5,10-Methylenetetrahydrofolate + 0.000669178 Mn2+ + 9.68419e-05 Menaquinol 8 + 0.00177318 Nicotinamide adenine dinucleotide + 0.000432883 Nicotinamide adenine dinucleotide phosphate + 0.179414 L-Phenylalanine + 0.214074 L-Proline + 0.000215957 Pyridoxal 5'-phosphate + 0.000215957 Riboflavin + 0.208977 L-Serine + 0.004201 Sulfate + 0.000215957 5,6,7,8-Tetrahydrofolate + 0.000215957 Thiamine diphosphate + 0.245675 L-Threonine + 0.0550478 L-Tryptophan + 0.133541 L-Tyrosine + 0.0968419 Undecaprenyl-diphospho-N-acetylmuramoyl-(N-acetylglucosamine)-L-ala-D-glu-meso-2,6-diaminopimeloyl-D-ala-D-ala + 0.139553 UTP + 0.409798 L-Valine + 0.000330231 Zinc => 52.2462 ADP + 52.2462 H+ + 52.242 Phosphate + 0.749462 Diphosphate